Glucosinolate biosynthesis in Komagataella pastoris (strain GS115 / ATCC 20864)
Subsystem of Path2Models BMID000000140620, a genome-scale metabolic model of Komagataella pastoris (strain GS115 / ATCC 20864). It holds 3 reactions and 1 gene.
The model assigns no subsystems; reactions are grouped by the KEGG pathway of their KEGG reaction, so a group may be only a fragment of its pathway. Arrows are two-way because the pipeline did not curate directions.

1. L-Valine:2-oxoglutarate aminotransferase (MNXR32586_i), EC 2.6.1.42, 2.6.1.6
   3-methyl-2-oxobutanoate + L-glutamate <-> L-valine zwitterion + 2-oxoglutarate  (intracellular)
   Genes: PAS_chr4_0248

2. L-Isoleucine:2-oxoglutarate aminotransferase (MNXR31743_i), EC 2.6.1.42, 2.6.1.67
   2-oxoglutarate + L-isoleucine zwitterion <-> (S)-3-methyl-2-oxovalerate + L-glutamate  (intracellular)
   Genes: PAS_chr4_0248

3. L-Leucine:2-oxoglutarate aminotransferase (MNXR31792_i), EC 2.6.1.42, 2.6.1.6, 2.6.1.67
   4-methyl-2-oxopentanoate + L-glutamate <-> L-leucine zwitterion + 2-oxoglutarate  (intracellular)
   Genes: PAS_chr4_0248